Pathway: Glycolysis / Gluconeogenesis - Acinetobacter sp. Z1
KEGG pathway acik00010
Organism: Acinetobacter sp. Z1 (Prokaryotes > Bacteria > other Gammaproteobacteria > Acinetobacter)
The steps and any description are KEGG's general ones. This genome's genes are matched to them by orthology.
Only part of this genome's gene assignments is listed here.
Class: Metabolism > Carbohydrate metabolism

[Gluconeogenesis, oxaloacetate => fructose-6P (module M00003, complete in this genome)]
1) Oxaloacetate => Phosphoenolpyruvate. Reaction R00431 or R00726 or R00341.
2) Phosphoenolpyruvate <=> 2-Phospho-D-glycerate. 2-Phospho-D-glycerate <=> Phosphoenolpyruvate + H2O (R00658, EC 4.2.1.11). Catalysed by enolase 1/2/3: eno (NGC85_07960).
3) 2-Phospho-D-glycerate <=> 3-Phospho-D-glycerate (R01518, EC 5.4.2.12). Catalysed by 2,3-bisphosphoglycerate-independent phosphoglycerate mutase: gpmI (NGC85_15610).
4) 3-Phospho-D-glycerate <=> 3-Phospho-D-glyceroyl phosphate. ATP + 3-Phospho-D-glycerate <=> ADP + 3-Phospho-D-glyceroyl phosphate (R01512, EC 2.7.2.3). Catalysed by phosphoglycerate kinase: NGC85_10060.
5) 3-Phospho-D-glyceroyl phosphate <=> D-Glyceraldehyde 3-phosphate. Reaction R01061 or R01063.
6) D-Glyceraldehyde 3-phosphate <=> Glycerone phosphate (R01015, EC 5.3.1.1). Catalysed by triosephosphate isomerase (TIM): tpiA (NGC85_15130).
7) Glycerone phosphate + D-Glyceraldehyde 3-phosphate <=> D-Fructose 1,6-bisphosphate. D-Fructose 1,6-bisphosphate <=> Glycerone phosphate + D-Glyceraldehyde 3-phosphate (R01068, EC 4.1.2.13). Catalysed by fructose-bisphosphate aldolase, class II: fba (NGC85_08980).
8) D-Fructose 1,6-bisphosphate => D-Fructose 6-phosphate. Reaction R00762.

[Pyruvate oxidation, pyruvate => acetyl-CoA (module M00307, complete in this genome)]
1) Pyruvate + Thiamin diphosphate => 2-(alpha-Hydroxyethyl)thiamine diphosphate. Pyruvate + Thiamin diphosphate <=> 2-(alpha-Hydroxyethyl)thiamine diphosphate + CO2 (R00014, EC 1.2.4.1). Catalysed by pyruvate dehydrogenase E1 component: aceE (NGC85_00760).
2) 2-(alpha-Hydroxyethyl)thiamine diphosphate + Enzyme N6-(lipoyl)lysine <=> [Dihydrolipoyllysine-residue acetyltransferase] S-acetyldihydrolipoyllysine + Thiamin diphosphate (R03270, EC 1.2.4.1). Catalysed by pyruvate dehydrogenase E1 component: aceE.
3) [Dihydrolipoyllysine-residue acetyltransferase] S-acetyldihydrolipoyllysine <=> Acetyl-CoA + Enzyme N6-(dihydrolipoyl)lysine. Acetyl-CoA + Enzyme N6-(dihydrolipoyl)lysine <=> CoA + [Dihydrolipoyllysine-residue acetyltransferase] S-acetyldihydrolipoyllysine (R02569, EC 2.3.1.12). Catalysed by pyruvate dehydrogenase E2 component (dihydrolipoyllysine-residue acetyltransferase): NGC85_00765.
  Alternative to steps 1-3: Pyruvate => Acetyl-CoA. Pyruvate + CoA + NAD+ <=> Acetyl-CoA + CO2 + NADH + H+ (R00209, EC 1.2.1.104). Catalysed by pyruvate dehydrogenase E1 component: aceE; dihydrolipoyl dehydrogenase: lpdA (NGC85_04245); pyruvate dehydrogenase E2 component (dihydrolipoyllysine-residue acetyltransferase): NGC85_00765.
4) Enzyme N6-(dihydrolipoyl)lysine <=> Enzyme N6-(lipoyl)lysine. Enzyme N6-(dihydrolipoyl)lysine + NAD+ <=> Enzyme N6-(lipoyl)lysine + NADH + H+ (R07618, EC 1.8.1.4). Catalysed by dihydrolipoyl dehydrogenase: lpdA.

[Further reactions]
  alpha-D-Glucose 6-phosphate <=> D-Fructose 6-phosphate (R13199, EC 5.3.1.9). Catalysed by glucose-6-phosphate isomerase: pgi (NGC85_16410).
  alpha-D-Glucose 6-phosphate <=> beta-D-Glucose 6-phosphate (R02739, EC 5.3.1.9). Catalysed by glucose-6-phosphate isomerase: pgi.
  alpha-D-Glucose 6-phosphate <=> beta-D-Fructose 6-phosphate (R02740, EC 5.3.1.9). Catalysed by glucose-6-phosphate isomerase: pgi.
  Acetate => Acetyl-CoA. ATP + Acetate + CoA <=> AMP + Diphosphate + Acetyl-CoA (R00235, EC 6.2.1.1). Catalysed by acetyl-CoA synthetase: acs (NGC85_00860).

[Modules complete in this genome]
  Gluconeogenesis, oxaloacetate => fructose-6P (M00003)
  Pyruvate oxidation, pyruvate => acetyl-CoA (M00307)
